sulfolactate degradation III in an organism or community that the file does not name
Subsystem of bsubtilis (hollowjellyfish0405/GEM-Analysis-gapseq-AlphaGEM-Zebrafish), a genome-scale metabolic model of an organism or community that the file does not name. It holds 7 reactions and 5 genes.

1. L-Aspartate:2-oxoglutarate aminotransferase (rxn00260_c0), EC 2.6.1.1
   2-Oxoglutarate + L-Aspartate <=> L-Glutamate + Oxaloacetate  (cytosol)
   Genes: sp_P16524_P16524 or sp_P53001_P53001 or sp_Q795M6_Q795M6

2. L-Phenylalanine:2-oxoglutarate aminotransferase (rxn00493_c0), EC 2.6.1.57
   2-Oxoglutarate + L-Phenylalanine <=> L-Glutamate + Phenylpyruvate  (cytosol)
   Genes: sp_O31665_O31665 or sp_P16524_P16524 or sp_P39643_P39643 or sp_P53001_P53001 or sp_Q795M6_Q795M6

3. L-Tyrosine:2-oxoglutarate aminotransferase (rxn00527_c0), EC 2.6.1.57
   2-Oxoglutarate + L-Tyrosine <=> L-Glutamate + p-hydroxyphenylpyruvate  (cytosol)
   Genes: sp_O31665_O31665 or sp_P16524_P16524 or sp_P39643_P39643 or sp_P53001_P53001 or sp_Q795M6_Q795M6

4. L-Cysteine:2-oxoglutarate aminotransferase (rxn00647_c0), EC 2.6.1.1
   2-Oxoglutarate + L-Cysteine <=> L-Glutamate + Mercaptopyruvate  (cytosol)
   Genes: sp_P16524_P16524 or sp_P53001_P53001 or sp_Q795M6_Q795M6

5. L-Cysteate:2-oxoglutarate aminotransferase (rxn01757_c0), EC 2.6.1.1
   2-Oxoglutarate + L-Cysteate <=> L-Glutamate + 3-Sulfopyruvate  (cytosol)
   Genes: sp_P16524_P16524 or sp_P53001_P53001 or sp_Q795M6_Q795M6

6. 3-Sulfino-L-alanine:2-oxoglutarate aminotransferase (rxn01906_c0), EC 2.6.1.1
   2-Oxoglutarate + 3-Sulfinoalanine <=> L-Glutamate + 3-Sulfinopyruvate  (cytosol)
   Genes: sp_P16524_P16524 or sp_P53001_P53001 or sp_Q795M6_Q795M6

7. L-erythro-4-Hydroxyglutamate:2-oxoglutarate aminotransferase (rxn15507_c0), EC 2.6.1.1
   2-Oxoglutarate + (2S,4R)-2-amino-4-hydroxypentanedioate <=> L-Glutamate + (2R)-2-hydroxy-4-oxopentanedioate  (cytosol)
   Genes: sp_P16524_P16524 or sp_P53001_P53001 or sp_Q795M6_Q795M6

Genes: sp_P16524_P16524, sp_P53001_P53001, sp_Q795M6_Q795M6, sp_O31665_O31665, sp_P39643_P39643